Cardiolipin Biosynthesis CL(18:1(11Z)/22:5(4Z,7Z,10Z,13Z,16Z)/18:1(9Z)/22:5(4Z,7Z,10Z,13Z,16Z)) (SMP0078965, PW079981)

Organism: Bos taurus
Category: Metabolite Pathway / Metabolic
Propagated by homology from SMP0028767

Description:
Cardiolipin (CL) is an important component of the inner mitochondrial membrane where it constitutes about 20% of the total lipid composition. It is essential for the optimal function of numerous enzymes that are involved in mitochondrial energy metabolism. (Wikipedia) Cardiolipin biosynthesis occurs mainly in the mitochondria, but there also exists an alternative synthesis route for CDP-diacylglycerol that takes place in the endoplasmic reticulum. This second route may supplement this pathway. All membrane-localized enzymes are coloured dark green in the image. First, dihydroxyacetone phosphate (or glycerone phosphate) from glycolysis is used by the cytosolic enzyme glycerol-3-phosphate dehydrogenase [NAD(+)] to synthesize sn-glycerol 3-phosphate. Second, the mitochondrial outer membrane enzyme glycerol-3-phosphate acyltransferase esterifies an acyl-group to the sn-1 position of sn-glycerol 3-phosphate to form 1-acyl-sn-glycerol 3-phosphate (lysophosphatidic acid or LPA). Third, the enzyme 1-acyl-sn-glycerol-3-phosphate acyltransferase converts LPA into phosphatidic acid (PA or 1,2-diacyl-sn-glycerol 3-phosphate) by esterifying an acyl-group to the sn-2 position of the glycerol backbone. PA is then transferred to the inner mitochondrial membrane to continue cardiolipin synthesis. Fourth, magnesium-dependent phosphatidate cytidylyltransferase catalyzes the conversion of PA into CDP-diacylglycerol. Fifth, CDP-diacylglycerol--glycerol-3-phosphate 3-phosphatidyltransferase synthesizes phosphatidylglycerophosphate (PGP). Sixth, phosphatidylglycerophosphatase and protein-tyrosine phosphatase dephosphorylates PGP to form phosphatidylglycerol (PG). Last, cardiolipin synthase catalyzes the synthesis of cardiolipin by transferring a phosphatidyl group from a second CDP-diacylglycerol to PG. It requires a divalent metal cation cofactor.

Proteins:
Glycerol-3-phosphate dehydrogenase [NAD(+)], cytoplasmic (GPD1, Q5EA88); Phosphatidate cytidylyltransferase 2 (CDS2, A0JNC1); Dihydroxyacetone phosphate acyltransferase (GNPAT, A4IF87); CDP-diacylglycerol--glycerol-3-phosphate 3-phosphatidyltransferase, mitochondrial (PGS1, Q2KJ28); CRLS1 protein (CRLS1, A5PJS7); Protein tyrosine phosphatase, mitochondrial 1 (PTPMT1, Q2NKZ7); 1-acyl-sn-glycerol-3-phosphate acyltransferase delta (AGPAT4, Q5E9R2)

Metabolites:
CDP-DG(18:1(11Z)/22:5(4Z,7Z,10Z,13Z,16Z)); CDP-DG(18:1(9Z)/22:5(4Z,7Z,10Z,13Z,16Z)); CL(18:1(11Z)/22:5(4Z,7Z,10Z,13Z,16Z)/18:1(9Z)/22:5(4Z,7Z,10Z,13Z,16Z)); Coenzyme A; Cytidine monophosphate; Cytidine triphosphate; Dihydroxyacetone phosphate; Glycerol 3-phosphate; Hydrogen Ion; LPA(18:1(11Z)/0:0); NAD; NADH; Osbondoyl-CoA; PA(18:1(11Z)/22:5(4Z,7Z,10Z,13Z,16Z)); PG(18:1(11Z)/22:5(4Z,7Z,10Z,13Z,16Z)); PGP(18:1(11Z)/22:5(4Z,7Z,10Z,13Z,16Z)); Phosphate; Pyrophosphate; Water; cis-Vaccenoyl-CoA

Steps:
1. NADH + Dihydroxyacetone phosphate + Hydrogen Ion => NAD + Glycerol 3-phosphate; catalysed by Glycerol-3-phosphate dehydrogenase [NAD(+)], cytoplasmic (GPD1)
2. Glycerol 3-phosphate + cis-Vaccenoyl-CoA => Coenzyme A + LPA(18:1(11Z)/0:0); catalysed by Dihydroxyacetone phosphate acyltransferase (GNPAT)
3. Osbondoyl-CoA + LPA(18:1(11Z)/0:0) => Coenzyme A + PA(18:1(11Z)/22:5(4Z,7Z,10Z,13Z,16Z)); catalysed by 1-acyl-sn-glycerol-3-phosphate acyltransferase delta (AGPAT4)
4. Transport: PA(18:1(11Z)/22:5(4Z,7Z,10Z,13Z,16Z)) [Mitochondrial Outer Membrane] => PA(18:1(11Z)/22:5(4Z,7Z,10Z,13Z,16Z)) [Mitochondrial Inner Membrane]
5. Cytidine triphosphate + PA(18:1(11Z)/22:5(4Z,7Z,10Z,13Z,16Z)) => CDP-DG(18:1(11Z)/22:5(4Z,7Z,10Z,13Z,16Z)) + Pyrophosphate; catalysed by Phosphatidate cytidylyltransferase 2 (CDS2); EC 2.7.7.41
6. CDP-DG(18:1(11Z)/22:5(4Z,7Z,10Z,13Z,16Z)) + Glycerol 3-phosphate => Cytidine monophosphate + PGP(18:1(11Z)/22:5(4Z,7Z,10Z,13Z,16Z)); catalysed by CDP-diacylglycerol--glycerol-3-phosphate 3-phosphatidyltransferase, mitochondrial (PGS1); EC 2.7.8.5
7. Water + PGP(18:1(11Z)/22:5(4Z,7Z,10Z,13Z,16Z)) => PG(18:1(11Z)/22:5(4Z,7Z,10Z,13Z,16Z)) + Phosphate; catalysed by Protein tyrosine phosphatase, mitochondrial 1 (PTPMT1)
8. PG(18:1(11Z)/22:5(4Z,7Z,10Z,13Z,16Z)) + CDP-DG(18:1(9Z)/22:5(4Z,7Z,10Z,13Z,16Z)) => Cytidine monophosphate + CL(18:1(11Z)/22:5(4Z,7Z,10Z,13Z,16Z)/18:1(9Z)/22:5(4Z,7Z,10Z,13Z,16Z)); catalysed by CRLS1 protein (CRLS1)

Linked pathways:
Glycolysis via Dihydroxyacetone phosphate

References:
PMID 22409430, PMID 16305752, PMID 19393038